One subsystem of MJR8396C (wtscott31/megasphaera-mjr8396c-gem), a genome-scale metabolic model of an organism or community that the file does not name: 6 reactions and 6 genes.

reaction | equation | compartment | EC | gene rule | PMID
ATP:2-dehydro-3-deoxy-D-gluconate 6-phosphotransferase | ATP + 2-keto-3-deoxygluconate => H+ + ADP + 2-Keto-3-deoxy-6-phosphogluconate | cytosol | 2.7.1.178, 2.7.1.45 | KQ958161_1_50 or KQ958161_1_63 | -
2-dehydro-3-deoxy-D-gluconate-6-phosphate D-glyceraldehyde-3-phosphate-lyase | 2-Keto-3-deoxy-6-phosphogluconate <=> Pyruvate + Glyceraldehyde3-phosphate | cytosol | 4.1.2.55, 4.1.2.14 | - | -
2-dehydro-3-deoxy-D-galactonate-6-phosphate D-glyceraldehyde-3-phosphate-lyase (pyruvate-forming) | 2-Dehydro-3-deoxy-D-galactonate 6-phosphate <=> Pyruvate + Glyceraldehyde3-phosphate | cytosol | 4.1.2.55, 4.1.2.14 | - | -
D-4-Hydroxy-2-oxoglutarate glyoxylate-lyase | (2R)-2-hydroxy-4-oxopentanedioate <=> Pyruvate + Glyoxalate | cytosol | 4.1.1.112 | KQ958155_1_11 or KQ958176_1_71 or KQ958179_1_11 | -
2-Dehydro-3-deoxy-D-gluconate:NAD+ 5-oxidoreductase | NAD + 2-keto-3-deoxygluconate <=> H+ + NADH + 2,5-Diketo-3-deoxy-D-gluconate | cytosol | 1.1.1.125 | KQ958143_1_52 | -
ATP:2-dehydro-3-deoxy-D-gluconate 6-phosphotransferase | ATP + 2-keto-3-deoxygluconate => H+ + ADP + 2-Dehydro-3-deoxy-D-galactonate 6-phosphate | cytosol | 2.7.1.178, 2.7.1.45 | KQ958161_1_50 or KQ958161_1_63 | -

Genes: KQ958161_1_50, KQ958161_1_63, KQ958143_1_52, KQ958155_1_11, KQ958176_1_71, KQ958179_1_11

Subsystem: 3,6-anhydro-alpha-L-galactopyranose degradation